Path2Models BMID000000141192: Pyrimidine metabolism
Organism: Lactobacillus casei (strain Zhang)
61 reactions and 44 genes.
The model assigns no subsystems; reactions are grouped by the KEGG pathway of their KEGG reaction, so a group may be only a fragment of its pathway. Arrows are two-way because the pipeline did not curate directions.

- UDP + ADP <-> ATP + UMP(2-) in the intracellular. ATP:UMP phosphotransferase (EC 2.7.4.14, 2.7.4.22, 2.7.4.25, 2.7.4.4), encoded by LCAZH_1571 or LCAZH_1365.
- uracil + 5-phosphoribosyl diphosphate <-> diphosphate(3-) + UMP(2-) in the intracellular. UMP:diphosphate phospho-alpha-D-ribosyltransferase (EC 2.4.2.9), encoded by LCAZH_1147 or LCAZH_1446.
- orotate + 5-phosphoribosyl diphosphate <-> diphosphate(3-) + orotidine 5'-phosphate(3-) in the intracellular. Orotidine-5'-phosphate:diphosphate phospho-alpha-D-ribosyl-transferase (EC 2.4.2.10), encoded by LCAZH_1438.
- H(+) + orotidine 5'-phosphate(3-) <-> CO(2) + UMP(2-) in the intracellular. orotidine-5'-phosphate carboxy-lyase (UMP-forming) (EC 4.1.1.23), encoded by LCAZH_1439.
- H(+) + ADP + UMP(2-) <-> uridine + ATP in the intracellular. ATP:uridine 5'-phosphotransferase (EC 2.7.1.48), encoded by LCAZH_1659.
- 2 H(+) + UDP + UMP(2-) <-> UTP (3-) + uridine in the intracellular. UTP:uridine 5'-phosphotransferase (EC 2.7.1.48), encoded by LCAZH_1659.
- H(+) + uridine + GTP <-> H(+) + GDP(2-) + UMP(2-) in the intracellular. GTP:uridine 5'-phosphotransferase (EC 2.7.1.48), encoded by LCAZH_1659.
- H(+) + cytidine + GTP <-> H(+) + GDP(2-) + CMP in the intracellular. GTP:cytidine 5'-phosphotransferase (EC 2.7.1.-, 2.7.1.48), encoded by LCAZH_1659.
- 2 H(+) + UMP(2-) + IDP <-> uridine + ITP(3-) in the intracellular. ITP:uridine 5'-phosphotransferase (EC 2.7.1.48), encoded by LCAZH_1659.
- 2 H(+) + CMP + IDP <-> cytidine + ITP(3-) in the intracellular. ITP:cytidine 5'-phosphotransferase (EC 2.7.1.48), encoded by LCAZH_1659.
- H(+) + CMP + ADP <-> ATP + cytidine in the intracellular. ATP:cytidine 5'-phosphotransferase (EC 2.7.1.-, 2.7.1.48, 2.7.1.76), encoded by LCAZH_1659.
- 2 H(+) + UDP + CMP <-> UTP (3-) + cytidine in the intracellular. UTP:cytidine 5'-phosphotransferase (EC 2.7.1.48), encoded by LCAZH_1659.
- H(+) + CMP + dADP <-> dATP + cytidine in the intracellular. dATP:cytidine 5'-phosphotransferase (EC 2.7.1.48), encoded by LCAZH_1659.
- 2 H(+) + CMP + dGDP <-> cytidine + dGTP(3-) in the intracellular. dGTP:cytidine 5'-phosphotransferase (EC 2.7.1.48), encoded by LCAZH_1659.
- 2 H(+) + dTDP + CMP <-> cytidine + dTTP(3-) in the intracellular. dTTP:cytidine 5'-phosphotransferase (EC 2.7.1.48), encoded by LCAZH_1659.
- 2 H(+) + CMP + dCDP <-> cytidine + dCTP(3-) in the intracellular. dCTP:cytidine 5'-phosphotransferase (EC 2.7.1.48), encoded by LCAZH_1659.
- 2 H(+) + CMP + dUDP <-> cytidine + dUTP(3-) in the intracellular. dUTP:cytidine 5'-phosphotransferase (EC 2.7.1.48), encoded by LCAZH_1659.
- H(+) + H2O + cytidine <-> NH4(+) + uridine in the intracellular. Cytidine aminohydrolase (EC 3.5.4.5), encoded by LCAZH_1502.
- 2 H(+) + CTP(3-) + ADP + phosphate <-> UTP (3-) + NH4(+) + ATP in the intracellular. UTP:ammonia ligase (ADP-forming) (EC 6.3.4.2), encoded by LCAZH_2536.
- H(+) + H2O + dCMP(2-) <-> NH4(+) + dUMP in the intracellular. dCMP aminohydrolase (EC 3.5.4.12, 3.5.4.14), encoded by LCAZH_1473.
- H2O + dUTP(3-) <-> H(+) + diphosphate(3-) + dUMP in the intracellular. dUTP nucleotidohydrolase (EC 3.6.1.19, 3.6.1.23), encoded by LCAZH_2299.
- dUDP + ADP <-> dUMP + ATP in the intracellular. ATP:dUMP phosphotransferase (EC 2.7.4.14, 2.7.4.22, 2.7.4.25, 2.7.4.4, 2.7.4.9, 2.7.4.-), encoded by LCAZH_2229.
- H(+) + dUMP + ADP <-> ATP + 2'-deoxyuridine in the intracellular. ATP:deoxyuridine 5'-phosphotransferase (EC 2.7.1.21, 2.7.1.76), encoded by LCAZH_1142.
- H(+) + H2O + 2'-deoxycytidine <-> NH4(+) + 2'-deoxyuridine in the intracellular. Deoxycytidine aminohydrolase (EC 3.5.4.14, 3.5.4.5), encoded by LCAZH_1502.
- 2'-deoxyuridine + phosphate <-> uracil + 2-deoxy-alpha-D-ribose 1-phosphate(2-) in the intracellular. deoxyuridine:orthophosphate 2-deoxy-D-ribosyltransferase (EC 2.4.2.1, 2.4.2.2, 2.4.2.23, 2.4.2.4), encoded by LCAZH_0299.
- (6R)-5,10-methylenetetrahydrofolate + dUMP <-> dTMP + dihydrofolate(2-) in the intracellular. 5,10-Methylenetetrahydrofolate:dUMP C-methyltransferase (EC 2.1.1.45), encoded by LCAZH_1374.
- dTDP + ADP <-> dTMP + ATP in the intracellular. ATP:dTMP phosphotransferase (EC 2.7.4.12, 2.7.4.9), encoded by LCAZH_2229.
- H(+) + dTMP + ADP <-> ATP + thymidine in the intracellular. ATP:thymidine 5'-phosphotransferase (EC 2.7.1.21), encoded by LCAZH_1142.
- diphosphate(3-) + A 3'-phosphopolynucleotide <-> UTP (3-) + A 3'-phosphopolynucleotide in the intracellular. UTP:RNA uridylyltransferase (EC 2.7.7.48, 2.7.7.52, 2.7.7.6), encoded by LCAZH_1618 or LCAZH_2444 or LCAZH_2480 or LCAZH_2481 or LCAZH_2538.
- A 3'-phosphopolynucleotide + CTP(3-) <-> diphosphate(3-) + A 3'-phosphopolynucleotide in the intracellular. CTP:RNA cytidylyltransferase (DNA-directed) (EC 2.7.7.48, 2.7.7.6), encoded by LCAZH_1618 or LCAZH_2444 or LCAZH_2480 or LCAZH_2481 or LCAZH_2538.
- diphosphate(3-) + DNA <-> dCTP(3-) + DNA in the intracellular. Deoxycytidine triphosphate:DNA deoxynucleotidyltransferase (DNA-directed) (EC 2.7.7.7), encoded by LCAZH_0002 or LCAZH_0949 or LCAZH_1315 or LCAZH_1350 or LCAZH_1565 or LCAZH_1699 or LCAZH_2227 or LCAZH_2234.
- 2 H(+) + dCDP + UMP(2-) <-> uridine + dCTP(3-) in the intracellular. dCTP:uridine 5'-phosphotransferase (EC 2.7.1.48), encoded by LCAZH_1659.
- thioredoxin + CTP(3-) <-> thioredoxin disulfide + H2O + dCTP(3-) in the intracellular. 2'-Deoxyuridine 5'-triphosphate:oxydized-thioredoxin 2'-oxidoreductase (EC 1.17.4.2), encoded by LCAZH_0142 or LCAZH_2258.
- H(+) + ATP + dCDP <-> dCTP(3-) + ADP in the intracellular. ATP:dCDP phosphotransferase (EC 2.7.4.6), encoded by LCAZH_0691.
- thioredoxin + UDP <-> thioredoxin disulfide + H2O + dUDP in the intracellular. 2'-Deoxyuridine 5'-diphosphate:oxidized-thioredoxin 2'-oxidoreductase (EC 1.17.4.1), encoded by LCAZH_1458 or LCAZH_1459.
- 2 H(+) + dUDP + UMP(2-) <-> uridine + dUTP(3-) in the intracellular. dUTP:uridine 5'-phosphotransferase (EC 2.7.1.48), encoded by LCAZH_1659.
- thioredoxin disulfide + H2O + dUTP(3-) <-> UTP (3-) + thioredoxin in the intracellular. 2'-Deoxyuridine 5'-triphosphate:oxydized-thioredoxin 2'-oxidoreductase (EC 1.17.4.2), encoded by LCAZH_0142 or LCAZH_2258.
- H(+) + thioredoxin disulfide + NADPH <-> thioredoxin + NADP(+) in the intracellular. NADPH:oxidized-thioredoxin oxidoreductase (EC 1.6.4.5, 1.8.1.9), encoded by LCAZH_0771 or LCAZH_0891.
- thioredoxin + CDP <-> thioredoxin disulfide + H2O + dCDP in the intracellular. 2'-Deoxycytidine diphosphate:oxidized-thioredoxin 2'-oxidoreductase (EC 1.17.4.1), encoded by LCAZH_1458 or LCAZH_1459.
- dCDP + ADP <-> dCMP(2-) + ATP in the intracellular. ATP:dCMP phosphotransferase (EC 2.7.4.14, 2.7.4.25, 2.7.4.-), encoded by LCAZH_1365.
- H2O + dCDP <-> H(+) + dCMP(2-) + phosphate in the intracellular. dCDP nucleotidohydrolase (EC 3.6.1.12, 3.6.1.15, 3.6.1.19, 3.6.1.6, 3.6.1.9), encoded by LCAZH_1365.
- H(+) + UDP + ATP <-> UTP (3-) + ADP in the intracellular. ATP:UDP phosphotransferase (EC 2.7.4.6), encoded by LCAZH_0691.
- 2 H(+) + CTP(3-) + ADP + L-glutamate + phosphate <-> UTP (3-) + H2O + ATP + L-glutamine zwitterion in the intracellular. UTP:L-glutamine amido-ligase (ADP-forming) (EC 6.3.4.2), encoded by LCAZH_2536.
- H2O + 2 ATP + L-glutamine zwitterion + bicarbonate <-> 2 H(+) + carbamoyl phosphate(2-) + 2 ADP + L-glutamate + phosphate in the intracellular. hydrogen-carbonate:L-glutamine amido-ligase (ADP-forming, carbamate-phosphorylating) (EC 6.3.5.5), encoded by LCAZH_1441 or LCAZH_1442.
- H(+) + N-carbamoyl-L-aspartate(2-) + phosphate <-> carbamoyl phosphate(2-) + L-aspartate(1-) in the intracellular. carbamoyl-phosphate:L-aspartate carbamoyltransferase (EC 2.1.3.2), encoded by LCAZH_1444.
- H(+) + ATP + dUDP <-> dUTP(3-) + ADP in the intracellular. ATP:dUDP phosphotransferase (EC 2.7.4.6), encoded by LCAZH_0691.
- H(+) + dADP + UMP(2-) <-> dATP + uridine in the intracellular. dATP:uridine 5'-phosphotransferase (EC 2.7.1.48), encoded by LCAZH_1659.
- 2 H(+) + dGDP + UMP(2-) <-> uridine + dGTP(3-) in the intracellular. dGTP:uridine 5'-phosphotransferase (EC 2.7.1.48), encoded by LCAZH_1659.
- 2 H(+) + dTDP + UMP(2-) <-> uridine + dTTP(3-) in the intracellular. dTTP:uridine 5'-phosphotransferase (EC 2.7.1.48), encoded by LCAZH_1659.
- diphosphate(3-) + DNA <-> dTTP(3-) + DNA in the intracellular. deoxythymidine triphosphate:DNA deoxynucleotidyltransferase (DNA-directed) (EC 2.7.7.7), encoded by LCAZH_0002 or LCAZH_0949 or LCAZH_1315 or LCAZH_1350 or LCAZH_1565 or LCAZH_1699 or LCAZH_2227 or LCAZH_2234.
- H(+) + dTDP + ATP <-> dTTP(3-) + ADP in the intracellular. ATP:dTDP phosphotransferase (EC 2.7.4.6), encoded by LCAZH_0691.
- cytidine + phosphate <-> alpha-D-ribose 1-phosphate(2-) + cytosine in the intracellular. Cytidine:orthophosphate alpha-D-ribosyltransferase (EC 2.4.2.2), encoded by LCAZH_2172.
- H2O + cytidine <-> beta-D-ribose + cytosine in the intracellular. Cytidine ribohydrolase (EC 3.2.2.1, 3.2.2.3, 3.2.2.8), encoded by LCAZH_2172.
- orotate + succinate(2-) <-> (S)-dihydroorotate + fumarate(2-) in the intracellular. (S)-dihydroorotate:fumarate oxidoreductase (EC 1.3.98.1), encoded by LCAZH_1440 or LCAZH_1724.
- H2O + (S)-dihydroorotate <-> H(+) + N-carbamoyl-L-aspartate(2-) in the intracellular. (S)-dihydroorotate amidohydrolase (EC 3.5.2.3), encoded by LCAZH_1443 or LCAZH_2718.
- orotate + a quinol <-> a quinone + (S)-dihydroorotate in the intracellular. (S)-dihydroorotate:quinone oxidoreductase (EC 1.3.5.2), encoded by LCAZH_1440 or LCAZH_1724.
- H(+) + NADH(2-) + orotate <-> (S)-dihydroorotate + NAD(+) in the intracellular. (S)-dihydroorotate:NAD+ oxidoreductase (EC 1.3.1.14, 1.3.3.2, 1.3.99.11), encoded by LCAZH_1440 or LCAZH_1724.
- H(+) + CDP + ATP <-> CTP(3-) + ADP in the intracellular. ATP:CDP phosphotransferase (EC 2.7.4.3, 2.7.4.6), encoded by LCAZH_0691.
- CDP + ADP <-> ATP + CMP in the intracellular. ATP:CMP phosphotransferase (EC 2.7.4.14, 2.7.4.25, 2.7.4.3), encoded by LCAZH_1365.
- H2O + 2',3'-cyclic UMP <-> H(+) + 3'-UMP in the intracellular. 2',3'-Cyclic UMP 3'-nucleotidohydrolase (EC 3.1.4.16), encoded by LCAZH_1347.
- H2O + 2',3'-cyclic CMP <-> H(+) + 3'-CMP in the intracellular. 2',3'-Cyclic CMP 3'-nucleotidohydrolase (EC 3.1.4.16), encoded by LCAZH_1347.